Steroid biosynthesis in Thiomonas intermedia (strain K12)
Subsystem of Path2Models BMID000000141524, a genome-scale metabolic model of Thiomonas intermedia (strain K12). It holds 3 reactions and 1 gene.
The model assigns no subsystems; reactions are grouped by the KEGG pathway of their KEGG reaction, so a group may be only a fragment of its pathway. Arrows are two-way because the pipeline did not curate directions.

1. farnesyl-diphosphate:farnesyl-diphosphate farnesyltransferase (MNXR59177_i), EC 2.5.1.-, 2.5.1.103, 2.5.1.21, 2.5.1.96
   2 Farnesyl diphosphate <=> diphosphate(3-) + presqualene diphosphate  (intracellular)
   Genes: MetaCyc_GH6C_1685_MONOMER

2. presqualene-diphosphate diphosphate-lyase (reducing, squalene-forming) (MNXR8602_i), EC 1.3.1.-, 1.3.1.96, 2.5.1.21
   H(+) + presqualene diphosphate + NADPH <=> diphosphate(3-) + squalene + NADP(+)  (intracellular)
   Genes: MetaCyc_GH6C_1685_MONOMER

3. squalene,NADPH:oxygen oxidoreductase (2,3-epoxidizing) (MNXR4898_i), EC 1.14.13.132, 1.14.99.7
   H(+) + squalene + dioxygen + NADPH <=> (S)-2,3-epoxysqualene + H2O + NADP(+)  (intracellular)